# Nicotinate and nicotinamide metabolism - Salmonella enterica subsp. enterica serovar Typhimurium var. 5- CFSAN001921
KEGG pathway setc00760
Organism: Salmonella enterica subsp. enterica serovar Typhimurium var. 5- CFSAN001921 (Prokaryotes > Bacteria > Enterobacteria > Salmonella)
Derived from the reference map by orthology, which does not show that the pathway is active here.
Class: Metabolism > Metabolism of cofactors and vitamins

NAD biosynthesis, aspartate => quinolinate => NAD (module M00115, complete in this genome):
1. L-Aspartate => Iminoaspartate. L-Aspartate + Oxygen <=> Iminoaspartate + Hydrogen peroxide (R00481, EC 1.4.3.16). Catalysed by L-aspartate oxidase: CFSAN001921_03835.
2. Iminoaspartate => Quinolinate. Quinolinate + 2 H2O + Orthophosphate <=> Iminoaspartate + Glycerone phosphate (R04292, EC 2.5.1.72). Catalysed by quinolinate synthase: CFSAN001921_13245.
3. Quinolinate => Nicotinate D-ribonucleotide. Nicotinate D-ribonucleotide + Diphosphate + CO2 <=> Quinolinate + 5-Phospho-alpha-D-ribose 1-diphosphate (R03348, EC 2.4.2.19). Catalysed by nicotinate-nucleotide pyrophosphorylase (carboxylating): CFSAN001921_16690.
4. Nicotinate D-ribonucleotide <=> Deamino-NAD+. ATP + Nicotinate D-ribonucleotide <=> Diphosphate + Deamino-NAD+ (R03005, EC 2.7.7.1, 2.7.7.18). Catalysed by nicotinate-nucleotide adenylyltransferase: CFSAN001921_13805; HTH-type transcriptional regulator, transcriptional repressor of NAD biosynthesis genes: CFSAN001921_17525.
5. Deamino-NAD+ => NAD+. ATP + Deamino-NAD+ + Ammonia <=> AMP + Diphosphate + NAD+ (R00189, EC 6.3.1.5). Catalysed by NAD+ synthase: nadE (CFSAN001921_10605).

Further reactions:
- Succinate semialdehyde => Succinate. Succinate semialdehyde + NAD+ + H2O <=> Succinate + NADH + H+ (R00713, EC 1.2.1.16, 1.2.1.24). Catalysed by succinate-semialdehyde dehydrogenase / glutarate-semialdehyde dehydrogenase: CFSAN001921_17825, gabD (CFSAN001921_03125); succinate-semialdehyde dehydrogenase: CFSAN001921_09500.
- Succinate semialdehyde => Succinate. Succinate semialdehyde + NADP+ + H2O <=> Succinate + NADPH + H+ (R00714, EC 1.2.1.16, 1.2.1.79). Catalysed by succinate-semialdehyde dehydrogenase / glutarate-semialdehyde dehydrogenase: CFSAN001921_17825, gabD; succinate-semialdehyde dehydrogenase: CFSAN001921_09500.
- Nicotinate D-ribonucleotide <=> Nicotinate. Nicotinate D-ribonucleotide + Diphosphate + ADP + Orthophosphate <=> Nicotinate + 5-Phospho-alpha-D-ribose 1-diphosphate + ATP + H2O + H+ (R01724, EC 6.3.4.21). Catalysed by nicotinate phosphoribosyltransferase: CFSAN001921_12180.
- Nicotinate D-ribonucleotide => Nicotinate D-ribonucleoside. Nicotinate D-ribonucleotide + H2O <=> Nicotinate D-ribonucleoside + Orthophosphate (R03346, EC 3.1.3.5). Catalysed by 5'-nucleotidase: CFSAN001921_13625; 5'/3'-nucleotidase: surE (CFSAN001921_02440); 5'-nucleotidase / UDP-sugar diphosphatase: ushA (CFSAN001921_14560).
- Nicotinate D-ribonucleoside <=> Nicotinate. Nicotinate D-ribonucleoside + Orthophosphate <=> Nicotinate + alpha-D-Ribose 1-phosphate + H+ (R02295, EC 2.4.2.1). Catalysed by purine-nucleoside phosphorylase: CFSAN001921_04660; purine-nucleoside phosphorylase: deoD (CFSAN001921_17575).
- Deamino-NAD+ => Nicotinate D-ribonucleotide. Deamino-NAD+ + H2O <=> AMP + Nicotinate D-ribonucleotide (R03004, EC 3.6.1.22, 3.6.1.9). Catalysed by NAD+ diphosphatase: nudC (CFSAN001921_19600); nucleoside triphosphate diphosphatase: mazG (CFSAN001921_02305).
- Nicotinamide => Nicotinate. Nicotinamide + H2O <=> Nicotinate + Ammonia (R01268, EC 3.5.1.19). Catalysed by nicotinamidase/pyrazinamidase: CFSAN001921_10690.
- NAD+ => Nicotinamide D-ribonucleotide. NAD+ + H2O <=> AMP + Nicotinamide D-ribonucleotide (R00103, EC 3.6.1.22, 3.6.1.9). Catalysed by NAD+ diphosphatase: nudC; nucleoside triphosphate diphosphatase: mazG.
- Nicotinamide D-ribonucleotide <=> NAD+. ATP + Nicotinamide D-ribonucleotide <=> Diphosphate + NAD+ (R00137, EC 2.7.7.1, 2.7.7.18). Catalysed by nicotinate-nucleotide adenylyltransferase: CFSAN001921_13805; HTH-type transcriptional regulator, transcriptional repressor of NAD biosynthesis genes: CFSAN001921_17525.
- NAD+ => NADP+. ATP + NAD+ <=> ADP + NADP+ (R00104, EC 2.7.1.23). Catalysed by NAD+ kinase: ppnK (CFSAN001921_03620).
- NAD+ <=> NADP+. NADPH + NAD+ <=> NADP+ + NADH (R00112, EC 1.6.1.1). Catalysed by NAD(P) transhydrogenase: CFSAN001921_19790.
- NAD+ => Nicotinamide. NAD+ + Histone N6-acetyl-L-lysine + H2O <=> Nicotinamide + Histone-L-lysine + O-Acetyl-ADP-ribose + H+ (R10633, EC 2.3.1.286). Catalysed by NAD-dependent protein deacetylase/lipoamidase: CFSAN001921_11070.
- NAD+ => Nicotinamide. NAD+ + Protein N6-acetyl-L-lysine + H2O <=> Nicotinamide + Protein lysine + O-Acetyl-ADP-ribose + H+ (R10634, EC 2.3.1.286). Catalysed by NAD-dependent protein deacetylase/lipoamidase: CFSAN001921_11070.
- NAD+ <=> NADP+. NADPH + NAD+ + H+ <=> NADP+ + NADH + H+ (R13176, EC 7.1.1.1). Catalysed by proton-translocating NAD(P)+ transhydrogenase subunit alpha: pntA (CFSAN001921_09745); proton-translocating NAD(P)+ transhydrogenase subunit beta: pntB (CFSAN001921_09740).
- Nicotinamide D-ribonucleotide => Nicotinate D-ribonucleotide. Nicotinamide D-ribonucleotide + H2O <=> Nicotinate D-ribonucleotide + Ammonia (R02322, EC 3.5.1.42). Catalysed by nicotinamide-nucleotide amidase: CFSAN001921_02925.
- Nicotinamide D-ribonucleotide => Nicotinamide-beta-riboside. Nicotinamide D-ribonucleotide + H2O <=> Nicotinamide-beta-riboside + Orthophosphate (R02323, EC 3.1.3.5). Catalysed by 5'-nucleotidase: CFSAN001921_13625; 5'/3'-nucleotidase: surE; 5'-nucleotidase / UDP-sugar diphosphatase: ushA.
- Nicotinamide-beta-riboside <=> Nicotinamide. Nicotinamide-beta-riboside + Orthophosphate <=> Nicotinamide + alpha-D-Ribose 1-phosphate (R02294, EC 2.4.2.1). Catalysed by purine-nucleoside phosphorylase: CFSAN001921_04660; purine-nucleoside phosphorylase: deoD.
- Nicotinamide-beta-riboside => Nicotinamide D-ribonucleotide. ATP + Nicotinamide-beta-riboside <=> ADP + Nicotinamide D-ribonucleotide (R02324, EC 2.7.1.22). Catalysed by HTH-type transcriptional regulator, transcriptional repressor of NAD biosynthesis genes: CFSAN001921_17525.

Modules complete in this genome:
- NAD biosynthesis, aspartate => quinolinate => NAD (M00115)
